One subsystem of blankName (bioengtaltech/eciYali5-GEM), a genome-scale metabolic model of Yarrowia lipolytica CLIB122: 18 reactions and 10 genes.

1. homocitrate synthase
   2-oxoglutarate [mitochondrion] + H2O [mitochondrion] + acetyl-CoA [mitochondrion] + 5.00473 prot_Q12726 [cytoplasm] -> H+_p+1 [mitochondrion] + CoA [mitochondrion] + homocitrate [mitochondrion]
   Genes: YALI0F31075g

2. homoaconitase
   homocitrate [mitochondrion] + 8.19833 prot_Q6C791 [cytoplasm] -> H2O [mitochondrion] + but-1-ene-1,2,4-tricarboxylic acid [mitochondrion]
   Genes: YALI0E02728g

3. homoaconitase (reversible)
   H2O [mitochondrion] + but-1-ene-1,2,4-tricarboxylic acid [mitochondrion] + 1.88197 prot_Q6C791 [cytoplasm] -> homocitrate [mitochondrion]
   Genes: YALI0E02728g

4. homoacontinate hydratase
   H2O [mitochondrion] + but-1-ene-1,2,4-tricarboxylic acid [mitochondrion] + 1.88197 prot_Q6C791 [cytoplasm] -> homoisocitrate [mitochondrion]
   Genes: YALI0E02728g

5. homoacontinate hydratase (reversible)
   homoisocitrate [mitochondrion] + 38.061 prot_Q6C791 [cytoplasm] -> H2O [mitochondrion] + but-1-ene-1,2,4-tricarboxylic acid [mitochondrion]
   Genes: YALI0E02728g

6. homoisocitrate dehydrogenase
   NAD [mitochondrion] + homoisocitrate [mitochondrion] + 0.643448 prot_Q6C9K0 [cytoplasm] -> H+_p+1 [mitochondrion] + NADH [mitochondrion] + CO2 [mitochondrion] + 2-oxoadipic acid [mitochondrion]
   Genes: YALI0D10593g

7. homocitrate synthase
   acetyl-CoA [nucleus] + 2-oxoglutarate [nucleus] + H2O [nucleus] + 5.00473 prot_Q12726 [cytoplasm] -> CoA [nucleus] + H+_p+1 [nucleus] + homocitrate [nucleus]
   Genes: YALI0F31075g

8. 2-aminoadipate transaminase
   2-oxoadipic acid + L-glutamate + 1.52036 prot_Q6C6L9 -> 2-oxoglutarate + L-2-aminoadipate  (cytoplasm)
   Genes: YALI0E08360g

9. 2-aminoadipate transaminase (reversible)
   2-oxoglutarate + L-2-aminoadipate + 1.73809 prot_Q6C6L9 -> 2-oxoadipic acid + L-glutamate  (cytoplasm)
   Genes: YALI0E08360g

10. 2-aminoadipate transaminase
   2-oxoadipic acid + L-glutamate + 0.0739788 prot_Q6C551 -> 2-oxoglutarate + L-2-aminoadipate  (cytoplasm)
   Genes: YALI0E20977g

11. 2-aminoadipate transaminase (reversible)
   2-oxoglutarate + L-2-aminoadipate + 0.027448 prot_Q6C551 -> 2-oxoadipic acid + L-glutamate  (cytoplasm)
   Genes: YALI0E20977g

12. 2-aminoadipate transaminase
   2-oxoadipic acid + L-glutamate + 8.64733 prot_Q6C490 -> 2-oxoglutarate + L-2-aminoadipate  (cytoplasm)
   Genes: YALI0E28787g

13. 2-aminoadipate transaminase (reversible)
   2-oxoglutarate + L-2-aminoadipate + 1.77434 prot_Q6C490 -> 2-oxoadipic acid + L-glutamate  (cytoplasm)
   Genes: YALI0E28787g

14. saccharopine dehydrogenase (NADP, L-glutamate forming)
   H+_p+1 + NADPH + L-glutamate + L-allysine + 1.89852 prot_Q6C844 -> H2O + NADP(+) + L-saccharopine  (cytoplasm)
   Genes: YALI0D22891g

15. saccharopine dehydrogenase (NADP, L-glutamate forming) (reversible)
   H2O + NADP(+) + L-saccharopine + 1.90294 prot_Q6C844 -> H+_p+1 + NADPH + L-glutamate + L-allysine  (cytoplasm)
   Genes: YALI0D22891g

16. L-aminoadipate-semialdehyde dehydrogenase (NADPH)
   H+_p+1 + NADPH + L-2-aminoadipate + 0.122218 prot_Q6C6I2 + 0.649617 prot_Q6C6T5 -> H2O + NADP(+) + L-allysine  (cytoplasm)
   Genes: YALI0E06457g and YALI0E09306g

17. saccharopine dehydrogenase (NAD, L-lysine forming) (reversible)
   H+_p+1 + NADH + 2-oxoglutarate + L-lysine + 0.600059 prot_P38997 -> NAD + H2O + L-saccharopine  (cytoplasm)
   Genes: YALI0B15444g

18. saccharopine dehydrogenase (NAD, L-lysine forming)
   NAD + H2O + L-saccharopine + 0.157233 prot_P38997 -> H+_p+1 + NADH + 2-oxoglutarate + L-lysine  (cytoplasm)
   Genes: YALI0B15444g

Genes: YALI0F31075g, YALI0E08360g, YALI0E20977g, YALI0E28787g, YALI0E02728g, YALI0D10593g, YALI0E06457g, YALI0E09306g, YALI0B15444g, YALI0D22891g

Subsystem: Lysine biosynthesis